One subsystem of EMBL GEMs Bradyrhizobium elkanii USDA 76, a genome-scale metabolic model of Bradyrhizobium elkanii USDA 76: 5 reactions and 4 genes.
The model file names no subsystems; reactions are grouped by the subsystem or pathway that their identifiers have in BiGG, VMH, KEGG or MetaCyc, so a group may be only a fragment of its pathway.

reaction | equation | compartment | EC | gene rule | PMID
Cyanate transport via proton symport | Cyanate [extracellular space] + H+ [extracellular space] → Cyanate [cytosol] + H+ [cytosol] | several | - | JEY66_RS20645 | -
D-glucarate transport via proton symport, reversible | D-Glucarate [extracellular space] + H+ [extracellular space] ⇌ D-Glucarate [cytosol] + H+ [cytosol] | several | - | JEY66_RS10285 | -
3-hydroxycinnamic acid transport via proton symport, reversible | 3-hydroxycinnamic acid [extracellular space] + H+ [extracellular space] ⇌ 3-hydroxycinnamic acid [cytosol] + H+ [cytosol] | several | - | JEY66_RS10155 | -
3-(3-hydroxyphenyl)propionate transport via proton symport, reversible | 3-(3-hydroxy-phenyl)propionate [extracellular space] + H+ [extracellular space] ⇌ 3-(3-hydroxy-phenyl)propionate [cytosol] + H+ [cytosol] | several | - | JEY66_RS10155 | -
3-phenylpropionate transport via proton symport, reversible | H+ [extracellular space] + Phenylpropanoate [extracellular space] ⇌ H+ [cytosol] + Phenylpropanoate [cytosol] | several | - | JEY66_RS16865 | -

Genes: JEY66_RS20645, JEY66_RS10285, JEY66_RS10155, JEY66_RS16865

Subsystem: Putative Transporters